Lysine degradation - Acinetobacter baumannii BJAB07104
KEGG pathway abj00310
Organism: Acinetobacter baumannii BJAB07104 (Prokaryotes > Bacteria > other Gammaproteobacteria > Acinetobacter)
The steps and any description are KEGG's general ones. This genome's genes are matched to them by orthology.
Class: Metabolism > Amino acid metabolism

Reactions
- 5-Oxopentanoate <=> Glutarate. 5-Oxopentanoate + NAD+ + H2O <=> Glutarate + NADH + H+ (R02401, EC 1.2.1.20). Catalysed by succinate-semialdehyde dehydrogenase / glutarate-semialdehyde dehydrogenase: BJAB07104_00857, BJAB07104_02390, BJAB07104_03569.
- Glutarate => Glutaryl-CoA. Glutarate + Succinyl-CoA <=> Glutaryl-CoA + Succinate (R13035, EC 2.8.3.-). Catalysed by glutaryl-CoA transferase: BJAB07104_00714, BJAB07104_02375.
- Glutaryl-CoA => Crotonoyl-CoA. Glutaryl-CoA + Electron-transferring flavoprotein <=> Crotonoyl-CoA + Reduced electron-transferring flavoprotein + CO2 (R02488, EC 1.3.8.6). Catalysed by glutaryl-CoA dehydrogenase: BJAB07104_00712.
- Crotonoyl-CoA => (S)-3-Hydroxybutanoyl-CoA. (S)-3-Hydroxybutanoyl-CoA <=> Crotonoyl-CoA + H2O (R03026, EC 4.2.1.17). Catalysed by enoyl-CoA hydratase: BJAB07104_00142, BJAB07104_01505, BJAB07104_02366; 3-hydroxyacyl-CoA dehydrogenase / enoyl-CoA hydratase / 3-hydroxybutyryl-CoA epimerase: BJAB07104_03189; 3-hydroxyacyl-CoA dehydrogenase / enoyl-CoA hydratase / 3-hydroxybutyryl-CoA epimerase / enoyl-CoA isomerase: BJAB07104_00365.
- (S)-3-Hydroxybutanoyl-CoA <=> Acetoacetyl-CoA. (S)-3-Hydroxybutanoyl-CoA + NAD+ <=> Acetoacetyl-CoA + NADH + H+ (R01975, EC 1.1.1.35). Catalysed by 3-hydroxyacyl-CoA dehydrogenase / enoyl-CoA hydratase / 3-hydroxybutyryl-CoA epimerase: BJAB07104_03189; 3-hydroxyacyl-CoA dehydrogenase / enoyl-CoA hydratase / 3-hydroxybutyryl-CoA epimerase / enoyl-CoA isomerase: BJAB07104_00365.
- Acetoacetyl-CoA => Acetyl-CoA. 2 Acetyl-CoA <=> CoA + Acetoacetyl-CoA (R00238, EC 2.3.1.9). Catalysed by acetyl-CoA C-acetyltransferase: BJAB07104_01984, BJAB07104_02412, BJAB07104_03178, BJAB07104_03188.
- L-Lysine <=> D-Lysine (R00460, EC 5.1.1.10). Catalysed by amino-acid racemase: BJAB07104_02561.
- [Dihydrolipoyllysine-residue succinyltransferase] S-glutaryldihydrolipoyllysine => Glutaryl-CoA. Glutaryl-CoA + Enzyme N6-(dihydrolipoyl)lysine <=> CoA + [Dihydrolipoyllysine-residue succinyltransferase] S-glutaryldihydrolipoyllysine (R02571, EC 2.3.1.61). Catalysed by 2-oxoglutarate dehydrogenase E2 component (dihydrolipoamide succinyltransferase): BJAB07104_03038.
- Enzyme N6-(dihydrolipoyl)lysine => Enzyme N6-(lipoyl)lysine. Enzyme N6-(dihydrolipoyl)lysine + NAD+ <=> Enzyme N6-(lipoyl)lysine + NADH + H+ (R07618, EC 1.8.1.4). Catalysed by dihydrolipoyl dehydrogenase: BJAB07104_02013, BJAB07104_03037, BJAB07104_03273.
- 4-Trimethylammoniobutanal => 4-Trimethylammoniobutanoate. 4-Trimethylammoniobutanal + NAD+ + H2O <=> 4-Trimethylammoniobutanoate + NADH + H+ (R03283, EC 1.2.1.3). Catalysed by aldehyde dehydrogenase (NAD+): BJAB07104_02767.
